EMBL GEMs Lactobacillus mucosae LM1: Membrane Metabolism
Organism: Lactobacillus mucosae LM1
9 reactions and 1 gene.
The model file names no subsystems; reactions are grouped by the subsystem or pathway that their identifiers have in BiGG, VMH, KEGG or MetaCyc, so a group may be only a fragment of its pathway.

1. FASm220
   3 H+ + (S)-Methylmalonyl-CoA + 2 NADPH + Arachidic acid → CO2 + CoA + H2O + 2 NADP+ + Methyl behenic acid  (cytosol)
   Genes: WP_039945668.1

2. FASm240
   3 H+ + (S)-Methylmalonyl-CoA + 2 NADPH + Methyl behenic acid → CO2 + CoA + H2O + 2 NADP+ + Dimethyl lignoceric acid  (cytosol)
   Genes: WP_039945668.1

3. FASm260
   3 H+ + (S)-Methylmalonyl-CoA + 2 NADPH + Dimethyl lignoceric acid → CO2 + CoA + H2O + 2 NADP+ + Tri-methyl hexacosanoate  (cytosol)
   Genes: WP_039945668.1

4. FASm280
   3 H+ + (S)-Methylmalonyl-CoA + 2 NADPH + Tri-methyl hexacosanoate → CO2 + CoA + H2O + 2 NADP+ + Tetra-methyl octacosanoate  (cytosol)
   Genes: WP_039945668.1

5. PDIMAS
   2 H+ + 2 Tetra-methyl octacosanoate + Phthiocerol A → 2 H2O + Phthiocerol dimycocerosate A (Mtb)  (cytosol)

6. PREPTHS
   14 H+ + 2 Malonyl-CoA + 2 (S)-Methylmalonyl-CoA + 10 NADPH + Eicosanoyl-ACP (n-C20:0) → 2 CO2 + 4 CoA + 5 H2O + 10 NADP+ + Phthiocerol precursor bound ACP  (cytosol)

7. PREPHACPH
   H2O + Phthiocerol precursor bound ACP → Acyl carrier protein + H+ + Phthiocerol precursor  (cytosol)

8. PHTHDLS
   H+ + Phthiocerol precursor → CO2 + Phthiodolone  (cytosol)

9. PHTHS
   S-Adenosyl-L-methionine + NADPH + Phthiodolone → S-Adenosyl-L-homocysteine + NADP+ + Phthiocerol A  (cytosol)